2702.525 (emmamglass/bacterialvaginosis_interactions): Metabolism of xenobiotics by cytochrome P450
Organism: Gardnerella vaginalis
20 reactions and 2 genes.
The model file names no subsystems; reactions are grouped by the subsystem or pathway that their identifiers have in BiGG, VMH, KEGG or MetaCyc, so a group may be only a fragment of its pathway.
Identifiers like abs:AZOBR_p1130155 are KEGG genes, often of other species, which seem to stand in for this genome's matching genes.

reaction | equation | compartment | EC | gene rule | PMID
rxn16246_c: glutathione-S-transferase | GSH + 2,3-Epoxyaflatoxin B1 <-> Aflatoxin B1exo-8,9-epoxide-GSH | cytosol | 2.5.1.18 | abs:AZOBR_p1130155 | -
rxn04895_c: 1,1-Dichloroethylene-Epoxide:Glutathione S-(Chloroepoxyethyl)Transferase [2-(S-Glutathionyl)Acetyl-Chloride-Forming] | 2,2-Dichlorooxirane + GSH <-> 2-(S-Glutathionyl)acetyl chloride + Cl- + H+ | cytosol | 2.5.1.18 | abs:AZOBR_p1130155 | -
rxn04903_c: Trichloroethene:Glutathione S-(1,2-Dichlorovinyl)Transferase | TCE + GSH <-> DCVG + H+ + Cl- | cytosol | 2.5.1.18 | abs:AZOBR_p1130155 | -
rxn07181_c: 2-(S-Glutathionyl)Acetyl-Chloride:Glutathione 2-(S-Glutathionyl)Acetyltransferase | GSH + 2-(S-Glutathionyl)acetyl chloride <-> 2-(S-Glutathionyl)acetyl glutathione + H+ + Cl- | cytosol | 2.5.1.18 | abs:AZOBR_p1130155 | -
rxn04896_c: Chloroacetyl-Chloride:Glutathione S-Chloroacetyltransferase | Chloroacetyl chloride + GSH <-> S-(2-Chloroacetyl)glutathione + H+ + Cl- | cytosol | 2.5.1.18 | abs:AZOBR_p1130155 | -
rxn04832_c: 1-Nitro-5-Hydroxy-6-Glutathionyl-5,6-Dihydronaphthalene Glutathione-Lyase (Epoxide-Forming) | 1-Nitronaphthalene-5,6-oxide + GSH <-> 1-Nitro-5-hydroxy-6-glutathionyl-5,6-dihydronaphthalene | cytosol | 2.5.1.18 | abs:AZOBR_p1130155 | -
rxn04830_c: 1-Nitro-7-Hydroxy-8-Glutathionyl-7,8-Dihydronaphthalene Glutathione-Lyase (Epoxide-Forming) | 1-Nitronaphthalene-7,8-oxide + GSH <-> 1-Nitro-7-hydroxy-8-glutathionyl-7,8-dihydronaphthalene | cytosol | 2.5.1.18 | abs:AZOBR_p1130155 | -
rxn04873_c: 2,3-Dihydro-2-S-Glutathionyl-3-Hydroxy Bromobenzene Glutathione-Lyase (Epoxide-Forming) | Bromobenzene-2,3-oxide + GSH <-> 2,3-Dihydro-2-S-glutathionyl-3-hydroxy bromobenzene | cytosol | 2.5.1.18 | abs:AZOBR_p1130155 | -
rxn15652_c: 7,8-dihydro-7-hydroxy-8-S-glutathionyl-benzo[a]pyrene hydrolase | Benzo[a]pyrene-cis-7,8-dihydrodiol + GSH <-> H2O + 7,8-Dihydro-7-hydroxy-8-S-glutathionyl-benzo[a]pyrene | cytosol | 2.5.1.18 | abs:AZOBR_p1130155 | -
rxn04811_c: (1S)-Hydroxy-(2S)-Glutathionyl-1,2-Dihydronaphthalene Glutathione-Lyase (Epoxide-Forming) | (1S,2R)-Naphthalene epoxide + GSH <-> (1S)-Hydroxy-(2S)-glutathionyl-1,2-dihydronaphthalene | cytosol | 2.5.1.18 | abs:AZOBR_p1130155 | -
rxn04894_c: S-(2,2-Dichloro-1-Hydroxy)Ethyl-Glutathione 2,2-Dichloroacetaldehyde-Lyase (Glutathione-Forming) | 2,2-Dichloroacetaldehyde + GSH <-> S-(2,2-Dichloro-1-hydroxy)ethyl glutathione | cytosol | 2.5.1.18 | abs:AZOBR_p1130155 | -
rxn04886_c: 4,5-Dihydro-4-Hydroxy-5-S-Glutathionyl-Benzo[A]Pyrene Glutathione-Lyase (Epoxide-Forming) | Benzo[a]pyrene-4,5-oxide + GSH <-> 4,5-Dihydro-4-hydroxy-5-S-glutathionyl-benzo[a]pyrene | cytosol | 2.5.1.18 | abs:AZOBR_p1130155 | -
rxn31883_c: 2-Bromoacetaldehyde:Glutathione S-(Formylmethyl)Transferase | 2-Bromoacetaldehyde + GSH <-> HBr + S-(Formylmethyl)glutathione + H+ | cytosol | 2.5.1.18 | abs:AZOBR_p1130155 | -
rxn32152_c: 1,2-Dibromoethane:Glutathione Ethylenetransferase | 1,2-Dibromoethane + GSH <-> Glutathione episulfonium ion + H+ + 2 HBr | cytosol | 2.5.1.18 | abs:AZOBR_p1130155 | -
rxn04810_c: (1R)-Glutathionyl-(2R)-Hydroxy-1,2-Dihydronaphthalene Glutathione-Lyase (Epoxide-Forming) | GSH + (1S,2R)-Naphthalene epoxide <-> (1R)-Glutathionyl-(2R)-hydroxy-1,2-dihydronaphthalene | cytosol | 2.5.1.18 | abs:AZOBR_p1130155 | -
rxn04872_c: 3,4-Dihydro-3-Hydroxy-4-S-Glutathionyl Bromobenzene Glutathione-Lyase (Epoxide-Forming) | Bromobenzene-3,4-oxide + GSH <-> 3,4-Dihydro-3-hydroxy-4-S-glutathionyl bromobenzene | cytosol | 2.5.1.18 | abs:AZOBR_p1130155 | -
rxn04833_c: 1-Nitro-5-Glutathionyl-6-Hydroxy-5,6-Dihydronaphthalene Glutathione-Lyase (Epoxide-Forming) | GSH + 1-Nitronaphthalene-5,6-oxide <-> 1-Nitro-5-glutathionyl-6-hydroxy-5,6-dihydronaphthalene | cytosol | 2.5.1.18 | abs:AZOBR_p1130155 | -
rxn04809_c: (1R)-Hydroxy-(2R)-Glutathionyl-1,2-Dihydronaphthalene Glutathione-Lyase (Epoxide-Forming) | (1R,2S)-Naphthalene epoxide + GSH <-> (1R)-Hydroxy-(2R)-glutathionyl-1,2-dihydronaphthalene | cytosol | 2.5.1.18 | abs:AZOBR_p1130155 | -
rxn04831_c: 1-Nitro-7-Glutathionyl-8-Hydroxy-7,8-Dihydronaphthalene Glutathione-Lyase (Epoxide-Forming) | GSH + 1-Nitronaphthalene-7,8-oxide <-> 1-Nitro-7-glutathionyl-8-hydroxy-7,8-dihydronaphthalene | cytosol | 2.5.1.18 | abs:AZOBR_p1130155 | -
rxn32682_c: Trichloroethanol:NAD+ oxidoreductase | Chloral hydrate + NADH + H+ <-> Trichloroethanol + H2O + NAD | cytosol | 1.1.1.1 | gvg:HMPREF0421_20841 | -